# Base excision repair - Mycoplasmoides pneumoniae M129
KEGG pathway mpn03410
Organism: Mycoplasmoides pneumoniae M129 (Prokaryotes > Bacteria > Mycoplasmatota > Mycoplasmoides)
Derived from the reference map by orthology, which does not show that the pathway is active here.
Class: Genetic Information Processing > Replication and repair

[Genes]
  ung (MPN_235): uracil DNA glycosylase [K03648; EC 3.2.2.27]
  fpg (MPN_380): formamidopyrimidine-DNA glycosylase [K10563; EC 3.2.2.23, 4.2.99.18]
  nfo (MPN_328): endonuclease IV [K01151; EC 3.1.21.2]
  lig (MPN_357): DNA ligase [K01972; EC 6.5.1.2]
